# Cardiolipin Biosynthesis CL(18:0/18:4(6Z,9Z,12Z,15Z)/18:2(9Z,12Z)/18:4(6Z,9Z,12Z,15Z)) (SMP0212869)

Organism: Homo sapiens
Category: Metabolite Pathway / Metabolic

## Description
Cardiolipin (CL) is an important component of the inner mitochondrial membrane where it constitutes about 20% of the total lipid composition. It is essential for the optimal function of numerous enzymes that are involved in mitochondrial energy metabolism (Wikipedia). Cardiolipin biosynthesis occurs mainly in the mitochondria, but there also exists an alternative synthesis route for CDP-diacylglycerol that takes place in the endoplasmic reticulum. This second route may supplement this pathway. All membrane-localized enzymes are coloured dark green in the image. First, dihydroxyacetone phosphate (or glycerone phosphate) from glycolysis is used by the cytosolic enzyme glycerol-3-phosphate dehydrogenase [NAD(+)] to synthesize sn-glycerol 3-phosphate. Second, the mitochondrial outer membrane enzyme glycerol-3-phosphate acyltransferase esterifies an acyl-group to the sn-1 position of sn-glycerol 3-phosphate to form 1-acyl-sn-glycerol 3-phosphate (lysophosphatidic acid or LPA). Third, the enzyme 1-acyl-sn-glycerol-3-phosphate acyltransferase converts LPA into phosphatidic acid (PA or 1,2-diacyl-sn-glycerol 3-phosphate) by esterifying an acyl-group to the sn-2 position of the glycerol backbone. PA is then transferred to the inner mitochondrial membrane to continue cardiolipin synthesis. Fourth, magnesium-dependent phosphatidate cytidylyltransferase catalyzes the conversion of PA into CDP-diacylglycerol. Fifth, CDP-diacylglycerol--glycerol-3-phosphate 3-phosphatidyltransferase synthesizes phosphatidylglycerophosphate (PGP). Sixth, phosphatidylglycerophosphatase and protein-tyrosine phosphatase dephosphorylates PGP to form phosphatidylglycerol (PG). Last, cardiolipin synthase catalyzes the synthesis of cardiolipin by transferring a phosphatidyl group from a second CDP-diacylglycerol to PG. It requires a divalent metal cation cofactor.

## Proteins
Glycerol-3-phosphate dehydrogenase [NAD(+)], cytoplasmic (GPD1, P21695); 1-Acyl-sn-glycerol-3-phosphate acyltransferase epsilon (AGPAT5, Q9NUQ2); Phosphatidate cytidylyltransferase 2 (CDS2, O95674); CDP-diacylglycerol--glycerol-3-phosphate 3-phosphatidyltransferase, mitochondrial (PGS1, Q32NB8); Phosphatidylglycerophosphatase and protein-tyrosine phosphatase 1 (PTPMT1, Q8WUK0); Cardiolipin synthase (CRLS1, Q9UJA2); Glycerol-3-phosphate acyltransferase

## Genes in the diagram
GPAM

## Metabolites
Coenzyme A; Cytidine monophosphate; Cytidine triphosphate; Dihydroxyacetone phosphate; Glycerol 3-phosphate; Heptadecanoyl-CoA; Hydrogen Ion; LysoPA(18:0/0:0); NAD; NADH; PA(18:0/18:4(6Z,9Z,12Z,15Z)); PG(16:0/16:0); Phosphate; Pyrophosphate; Stearidonoyl-CoA; Water

## Reactions among these elements
1. Dihydroxyacetone phosphate + NADH => Glycerol 3-phosphate + NAD; catalysed by Glycerol-3-phosphate dehydrogenase [NAD(+)], cytoplasmic (GPD1)
2. LysoPA(18:0/0:0) + Stearidonoyl-CoA => Coenzyme A + PA(18:0/18:4(6Z,9Z,12Z,15Z)); catalysed by 1-Acyl-sn-glycerol-3-phosphate acyltransferase epsilon

## References
PMID 16678169, PMID 21173190, PMID 22409430, PMID 18238778, PMID 16460752, PMID 24549054, PMID 7772607, PMID 14702039, PMID 17974005